bin_15_metaspades (gzampieri/coco_paper): Alanine and Aspartate Metabolism
Organism: an organism or community that the file does not name
8 reactions and 8 genes.
The model file names no subsystems; reactions are grouped by the subsystem or pathway that their identifiers have in BiGG, VMH, KEGG or MetaCyc, so a group may be only a fragment of its pathway.

1. Alanine racemase, EC 5.1.1.1
   L-Alanine <=> D-Alanine  (cytosol)
   Genes: bin_15_metaspades__3_30

2. L-alanine transaminase, EC 2.6.1.2
   2-Oxoglutarate + L-Alanine <=> L-Glutamate + Pyruvate  (cytosol)
   Genes: bin_15_metaspades__6_121

3. Aspartate transaminase, EC 2.6.1.1
   2-Oxoglutarate + L-Aspartate <=> L-Glutamate + Oxaloacetate  (cytosol)
   Genes: bin_15_metaspades__4_83 or bin_15_metaspades__6_121 or bin_15_metaspades__6_27

4. Aspartate semialdehyde dehydrogenase  irreversible, EC 1.2.1.11
   4-Phospho-L-aspartate + H+ + NADPH => L-Aspartate 4-semialdehyde + NADP+ + Phosphate  (cytosol)

5. L-asparaginase, EC 3.5.1.38
   L-Asparagine + H2O => L-Aspartate + Ammonium  (periplasm)
   Genes: bin_15_metaspades__13_71

6. L-asparaginase, EC 3.5.1.38
   L-Asparagine + H2O => L-Aspartate + Ammonium  (cytosol)
   Genes: bin_15_metaspades__13_71

7. Asparagine synthase (glutamine-hydrolysing), EC 6.3.5.4
   L-Aspartate + ATP + L-Glutamine + H2O => AMP + L-Asparagine + L-Glutamate + H+ + Diphosphate  (cytosol)
   Genes: bin_15_metaspades__2_63 or bin_15_metaspades__3_42

8. L-aspartate oxidase, EC 1.4.3.2
   L-Aspartate + H2O + O2 => Hydrogen peroxide + Ammonium + Oxaloacetate  (cytosol)
   Genes: bin_15_metaspades__4_14

Genes: bin_15_metaspades__3_30, bin_15_metaspades__6_121, bin_15_metaspades__13_71, bin_15_metaspades__2_63, bin_15_metaspades__3_42, bin_15_metaspades__4_14, bin_15_metaspades__4_83, bin_15_metaspades__6_27